CMP-3-deoxy-D-manno-octulosonate biosynthesis in an organism or community that the file does not name
Subsystem of bin_026 (David-Lee86/min-com-choc), a genome-scale metabolic model of an organism or community that the file does not name. It holds 5 reactions and 6 genes.

reaction | equation | compartment | EC | gene rule | PMID
D-Arabinose-5-phosphate ketol-isomerase | D-ribulose 5-phosphate → aldehydo-D-arabinose 5-phosphate | cytosol | - | (bin_026_contig439_2881_3129_-) or (bin_026_contig232_1_252_-) or (bin_026_contig439_3378_3710_-) | -
RXN-16804 | aldehydo-D-arabinose 5-phosphate ⇌ D-arabinofuranose 5-phosphate | cytosol | - | - | -
2-Dehydro-3-deoxy-D-octonate-8-phosphate | D-arabinofuranose 5-phosphate + H2O + phosphoenolpyruvate → 3-deoxy-D-manno-octulosonate 8-phosphate + phosphate | cytosol | - | bin_026_contig445_2944_3798_- | -
3-Deoxy-D-manno-octulosonate-8-phosphate 8-phosphohydrolase | 3-deoxy-D-manno-octulosonate 8-phosphate + H2O → 3-deoxy-α-D-manno-2-octulosonate + phosphate | cytosol | - | bin_026_contig439_2181_2405_- | -
CTP:3-deoxy-D-manno-octulosonate cytidylyltransferase | 3-deoxy-α-D-manno-2-octulosonate + CTP → CMP-3-deoxy-β-D-manno-octulosonate + diphosphate | cytosol | - | bin_026_contig131_8810_9082_- | -

Genes: bin_026_contig131_8810_9082_-, bin_026_contig445_2944_3798_-, bin_026_contig439_2881_3129_-, bin_026_contig232_1_252_-, bin_026_contig439_3378_3710_-, bin_026_contig439_2181_2405_-